bin26.mdl (vicru93/Community-scale-metabolic-modelling-in-AD): Citrate cycle (TCA cycle)
Organism: an organism or community that the file does not name
5 reactions and 18 genes.
The model file names no subsystems; reactions are grouped by the subsystem or pathway that their identifiers have in BiGG, VMH, KEGG or MetaCyc, so a group may be only a fragment of its pathway.

- ATP + Pyruvate + H2CO3 <=> ADP + Phosphate + Oxaloacetate + H+ in the cytosol. Pyruvate:carbon-dioxide ligase (ADP-forming) (EC 6.4.1.1), encoded by bin26.fa_assembly.RAST.CDS.419 and bin26.fa_assembly.RAST.CDS.419_mRNA and bin26.fa_assembly.RAST.CDS.418_mRNA and bin26.fa_assembly.RAST.CDS.418.
- NAD + L-Malate <=> NADH + Oxaloacetate + H+ in the cytosol. (S)-malate:NAD+ oxidoreductase (EC 1.1.1.37, 1.1.1.299), encoded by bin26.fa_assembly.RAST.CDS.1358 and bin26.fa_assembly.RAST.CDS.1358_mRNA and bin26.fa_assembly.RAST.CDS.883_mRNA and bin26.fa_assembly.RAST.CDS.883.
- ATP + CoA + Succinate <=> ADP + Phosphate + Succinyl-CoA in the cytosol. Succinate:CoA ligase (ADP-forming) (EC 6.2.1.5), encoded by bin26.fa_assembly.RAST.CDS.374_mRNA and bin26.fa_assembly.RAST.CDS.374.
- L-Malate <=> H2O + Fumarate in the cytosol. (S)-malate hydro-lyase (fumarate-forming) (EC 4.2.1.2), encoded by bin26.fa_assembly.RAST.CDS.1777.
- CoA + 2-Oxoglutarate + 2 Oxidizedferredoxin => CO2 + H+ + Succinyl-CoA + 2 Reducedferredoxin in the cytosol. 2-oxoglutarate:ferredoxin oxidoreductase (decarboxylating) (EC 1.2.7.3), encoded by bin26.fa_assembly.RAST.CDS.1022 and bin26.fa_assembly.RAST.CDS.1021 and bin26.fa_assembly.RAST.CDS.1377 and bin26.fa_assembly.RAST.CDS.2342 and bin26.fa_assembly.RAST.CDS.2341 and bin26.fa_assembly.RAST.CDS.2339 and bin26.fa_assembly.RAST.CDS.2340.